1261066.4 (emmamglass/bacterialvaginosis_interactions): Exchange and demand reactions
Organism: Gardnerella vaginalis JCP8108
75 reactions.

Boundary reactions, extracellular, both ways: Acetyl-ACP; Quinolinate; Dethiobiotin; 5-Methyltetrahydrofolate; L-met-L-ala; tetracosanoate; Nitrate; fructoselysine; Celloheptaose; Catechol; Na+; Farnesylfarnesylgeraniol; dAMP; hexadecanoyl-acp; Trithionate; UDP-N-acetylglucosamine; L-ala-L-leu; Ala-Ala; Oxaloacetate; Malonyl-CoA; fe3; 3MOP; Tetrathionate; TPP; Tetradecenoyl-CoA; L-alanine-D-glutamate-meso-2,6-diaminoheptanedioate-D-alanine; FADH2; Sphinganine 1-phosphate; Selenocysteine; Selenite; K+; Co3+; L-Malate; Sulfate; L-ala-L-his; L-ala-L-gln; Supraene; Farnesyldiphosphate; L-Prolinylglycine; Mg; 3-Methyl-2-oxobutanoate; Ca2+; Citrate; Cl-; Mn2+; H2O; methymenaquinol 7; H+; Sulfite; Ubiquinol-8; Nitrite; L-Alanine; L-Arginine; L-Asparagine; L-Aspartate; L-Cysteine; L-Glutamine; L-Glutamate; Glycine; L-Histidine; L-Isoleucine; L-Leucine; L-Lysine; L-Methionine; L-Phenylalanine; L-Proline; L-Serine; L-Threonine; L-Tryptophan; L-Tyrosine; L-Valine; D-Glucose; Co2+; Fe2+.
Boundary reactions, cytosol, leaves the system: Biomass.